Nucleotide Metabolism in an organism or community that the file does not name
Subsystem of SRR9220233.asm1 (Gibbons-Lab/2021_microbiome_course_data), a genome-scale metabolic model of an organism or community that the file does not name. It holds 16 reactions and 13 genes.
The model file names no subsystems; reactions are grouped by the subsystem or pathway that their identifiers have in BiGG, VMH, KEGG or MetaCyc, so a group may be only a fragment of its pathway.

1. Adenylate kinase (Inorganic triphosphate) (ADK2), EC 2.7.4.3
   AMP + Inorganic triphosphate ⇌ ADP + Diphosphate  (cytosol)
   Genes: k141_20_148
   MetaNetX MNXR95451

2. Adenylate kinase (Inorganic triphosphate) (ADK2_1)
   AMP + Inorganic triphosphate ⇌ ADP + Diphosphate  (cytosol)
   Genes: k141_20_148

3. NCAIR synthetase and NCAIR mutase (AIRC4)
   5-amino-1-(5-phospho-D-ribosyl)imidazole + ATP + Bicarbonate → 5-amino-1-(5-phospho-D-ribosyl)imidazole-4-carboxylate + ADP + H+ + Phosphate  (cytosol)
   Genes: k141_12_51 and k141_12_52

4. Aspartate carbamoyltransferase (ASPCT_2)
   L-Aspartate + Carbamoyl phosphate → N-Carbamoyl-L-aspartate + H+ + Phosphate  (cytosol)
   Genes: k141_12_330

5. ATP pyridoxal 5'-phosphotransferase (ATPX5P)
   ATP + Pyridoxamine → ADP + Pyridoxamine 5'-phosphate + H+  (cytosol)
   Genes: k141_17_185

6. CTP synthase  NH3 (CTPS1), EC 6.3.4.2
   ATP + Ammonium + UTP → ADP + CTP + 2 H+ + Phosphate  (cytosol)
   Genes: k141_12_273
   Rhea 16597, 16598; KEGG R00571; MetaNetX MNXR96944

7. Cytidylate kinase (dCMP,dGTP) (CYTK11_1)
   Cytidine + DGTP ⇌ CMP + DGDP + H+  (cytosol)

8. Dihydoorotic acid dehydrogenase NAD (DHORD6)
   (S)-Dihydroorotate + NAD+ → H+ + NADH + Orotate  (cytosol)
   Genes: k141_12_335

9. Deoxyribokinase (DRBK_1)
   ATP + Deoxyribose → 2-Deoxy-D-ribose 5-phosphate + ADP + H+  (cytosol)
   Genes: k141_14_74

10. Deoxyuridine kinase (ATP:Deoxyuridine) (DURIK1_1)
   ATP + Deoxyuridine → ADP + DUMP + H+  (cytosol)

11. Glutamyl-tRNA synthetase (GLUTRS_3)
   ATP + L-Glutamate + TRNA (Glu) → AMP + L-Glutamyl-tRNA(Glu) + Diphosphate  (cytosol)
   Genes: k141_20_319

12. 5-Methylcytosine aminohydrolase (MCSNAH), EC 3.5.4.1
   5-Methylcytosine + H2O + H+ → Ammonium + Thymine  (cytosol)
   Genes: k141_11_11 or k141_12_119
   Rhea 30759, 30760; KEGG R01411; MetaNetX MNXR101425

13. NAD kinase dTTP (NADKd)
   DTTP + NAD+ ⇌ DTDP + NADP+ + H+  (cytosol)
   Genes: k141_12_498

14. Purine-nucleoside phosphorylase (Adenosine) (PUNP1_1)
   Adenosine + Phosphate ⇌ Adenine + Alpha-D-Ribose 1-phosphate  (cytosol)

15. Purine-nucleoside phosphorylase (Inosine) (PUNP5_1)
   Inosine + Phosphate ⇌ Hypoxanthine + Alpha-D-Ribose 1-phosphate  (cytosol)

16. ITP cytidine 5'-phosphotransferase (UUPP)
   Cytidine + ITP → CMP + IDP + H+  (cytosol)
   Genes: k141_12_434

Genes: k141_20_148, k141_12_51, k141_12_52, k141_12_330, k141_17_185, k141_12_273, k141_12_335, k141_14_74, k141_20_319, k141_11_11, k141_12_119, k141_12_498, k141_12_434